One subsystem of tarmodelspmobe (hongzhonglu/AlphaGEM), a genome-scale metabolic model of an organism or community that the file does not name: 6 reactions and 7 genes.

reaction | equation | compartment | EC | gene rule | PMID
H+ transport, mitochondrion-mitochondrial membrane | H+ [mitochondrion] <=> H+ [mitochondrial membrane] | several | - | - | -
glycerol 3-phosphate transport, mitochondrion-mitochondrial membrane | glycerol 3-phosphate [mitochondrion] <=> glycerol 3-phosphate [mitochondrial membrane] | several | - | - | -
CMP transport, mitochondrion-mitochondrial membrane | CMP [mitochondrion] <=> CMP [mitochondrial membrane] | several | - | O59674 or Q9P6L7 | -
CTP transport, mitochondrion-mitochondrial membrane | CTP [mitochondrion] <=> CTP [mitochondrial membrane] | several | - | O59674 or Q9P6L7 | -
phosphate transport, mitochondrion-mitochondrial membrane | phosphate [mitochondrion] <=> phosphate [mitochondrial membrane] | several | - | Q9P7X9 or O59674 or O94344 or Q9P7V8 or Q9Y7X4 or Q09834 or Q9Y7X4 or Q09834 | -
diphosphate transport, mitochondrion-mitochondrial membrane | diphosphate [mitochondrion] <=> diphosphate [mitochondrial membrane] | several | - | - | -

Subsystem: Transport [m, mm]